# Biosynthesis of cofactors - Microbacterium wangchenii
KEGG pathway mwa01240
Organism: Microbacterium wangchenii (Prokaryotes > Bacteria > Actinomycetota > Microbacterium)
Genes are placed on KEGG's reference pathway by orthology. The organism may not use every step.
Class: Pathway map

Riboflavin biosynthesis, plants and bacteria, GTP => riboflavin/FMN/FAD (module M00125, complete in this genome):
1. GTP => 2,5-Diamino-6-(5-phospho-D-ribosylamino)pyrimidin-4(3H)-one. GTP + 4 H2O <=> Formate + 2,5-Diamino-6-(5-phospho-D-ribosylamino)pyrimidin-4(3H)-one + 2 Orthophosphate (R00425, EC 3.5.4.25). Catalysed by 3,4-dihydroxy 2-butanone 4-phosphate synthase / GTP cyclohydrolase II: ribA (E4K62_04575).
2. 2,5-Diamino-6-(5-phospho-D-ribosylamino)pyrimidin-4(3H)-one => 5-Amino-6-(5'-phosphoribosylamino)uracil. 2,5-Diamino-6-(5-phospho-D-ribosylamino)pyrimidin-4(3H)-one + H2O <=> 5-Amino-6-(5'-phosphoribosylamino)uracil + Ammonia (R03459, EC 3.5.4.26). Catalysed by diaminohydroxyphosphoribosylaminopyrimidine deaminase / 5-amino-6-(5-phosphoribosylamino)uracil reductase: ribD (E4K62_04585).
3. 5-Amino-6-(5'-phosphoribosylamino)uracil => 5-Amino-6-(5'-phospho-D-ribitylamino)uracil. 5-Amino-6-(5'-phospho-D-ribitylamino)uracil + NADP+ <=> 5-Amino-6-(5'-phosphoribosylamino)uracil + NADPH + H+ (R03458, EC 1.1.1.193). Catalysed by diaminohydroxyphosphoribosylaminopyrimidine deaminase / 5-amino-6-(5-phosphoribosylamino)uracil reductase: ribD.
4. 5-Amino-6-(5'-phospho-D-ribitylamino)uracil => 5-Amino-6-(1-D-ribitylamino)uracil. Reaction R07280. No gene is listed for this step.
5. New starting compound: D-Ribulose 5-phosphate => L-3,4-Dihydroxybutan-2-one 4-phosphate. D-Ribulose 5-phosphate <=> L-3,4-Dihydroxybutan-2-one 4-phosphate + Formate (R07281, EC 4.1.99.12). Catalysed by 3,4-dihydroxy 2-butanone 4-phosphate synthase / GTP cyclohydrolase II: ribA.
6. 5-Amino-6-(1-D-ribitylamino)uracil + L-3,4-Dihydroxybutan-2-one 4-phosphate => 6,7-Dimethyl-8-(D-ribityl)lumazine. 5-Amino-6-(1-D-ribitylamino)uracil + L-3,4-Dihydroxybutan-2-one 4-phosphate <=> 6,7-Dimethyl-8-(D-ribityl)lumazine + 2 H2O + Orthophosphate (R04457, EC 2.5.1.78). Catalysed by 6,7-dimethyl-8-ribityllumazine synthase: E4K62_04570.
7. 6,7-Dimethyl-8-(D-ribityl)lumazine => Riboflavin. 2 6,7-Dimethyl-8-(D-ribityl)lumazine <=> Riboflavin + 5-Amino-6-(1-D-ribitylamino)uracil (R00066, EC 2.5.1.9). Catalysed by riboflavin synthase: E4K62_04580.
8. Riboflavin => FMN. ATP + Riboflavin <=> ADP + FMN (R00549, EC 2.7.1.26). Catalysed by riboflavin kinase / FMN adenylyltransferase: E4K62_05945.
9. FMN => FAD. ATP + FMN <=> Diphosphate + FAD (R00161, EC 2.7.7.2). Catalysed by riboflavin kinase / FMN adenylyltransferase: E4K62_05945.

Pyrimidine ribonucleotide biosynthesis, UMP => UDP/UTP,CDP/CTP (module M00052, complete in this genome):
1. UMP <=> UDP. ATP + UMP <=> ADP + UDP (R00158, EC 2.7.4.22). Catalysed by uridylate kinase: E4K62_10195.
2. UDP <=> UTP. ATP + UDP <=> ADP + UTP (R00156, EC 2.7.4.6). Catalysed by nucleoside-diphosphate kinase: E4K62_09780.
3. UTP => CTP. ATP + UTP + Ammonia <=> ADP + Orthophosphate + CTP (R00571, EC 6.3.4.2). Catalysed by CTP synthase: E4K62_06430. Alternatively: ATP + UTP + L-Glutamine + H2O <=> ADP + Orthophosphate + CTP + L-Glutamate (R00573, EC 6.3.4.2). Catalysed by CTP synthase: E4K62_06430.
4. CTP <=> CDP. ATP + CDP <=> ADP + CTP (R00570, EC 2.7.4.6). Catalysed by nucleoside-diphosphate kinase: E4K62_09780.

Coenzyme A biosynthesis, pantothenate => CoA (module M00120, complete in this genome):
1. Pantothenate => D-4'-Phosphopantothenate. ATP + Pantothenate <=> ADP + D-4'-Phosphopantothenate (R03018, EC 2.7.1.33). Catalysed by type I pantothenate kinase: E4K62_03200.
2. D-4'-Phosphopantothenate => (R)-4'-Phosphopantothenoyl-L-cysteine. CTP + D-4'-Phosphopantothenate + L-Cysteine <=> CMP + Diphosphate + (R)-4'-Phosphopantothenoyl-L-cysteine (R04231, EC 6.3.2.5). Catalysed by phosphopantothenoylcysteine decarboxylase / phosphopantothenate---cysteine ligase: coaBC (E4K62_02475).
3. (R)-4'-Phosphopantothenoyl-L-cysteine => Pantetheine 4'-phosphate. (R)-4'-Phosphopantothenoyl-L-cysteine <=> Pantetheine 4'-phosphate + CO2 (R03269, EC 4.1.1.36). Catalysed by phosphopantothenoylcysteine decarboxylase / phosphopantothenate---cysteine ligase: coaBC.
4. Pantetheine 4'-phosphate => Dephospho-CoA. ATP + Pantetheine 4'-phosphate <=> Diphosphate + Dephospho-CoA (R03035, EC 2.7.7.3). Catalysed by pantetheine-phosphate adenylyltransferase: coaD (E4K62_10360).
5. Dephospho-CoA => CoA. ATP + Dephospho-CoA <=> ADP + CoA (R00130, EC 2.7.1.24). Catalysed by dephospho-CoA kinase: E4K62_07680.

Adenine ribonucleotide biosynthesis, IMP => ADP,ATP (module M00049, complete in this genome):
1. IMP => N6-(1,2-Dicarboxyethyl)-AMP. GTP + IMP + L-Aspartate <=> GDP + Orthophosphate + N6-(1,2-Dicarboxyethyl)-AMP (R01135, EC 6.3.4.4). Catalysed by adenylosuccinate synthase: E4K62_00310.
2. N6-(1,2-Dicarboxyethyl)-AMP => AMP. N6-(1,2-Dicarboxyethyl)-AMP <=> Fumarate + AMP (R01083, EC 4.3.2.2). Catalysed by adenylosuccinate lyase: purB (E4K62_18305).
3. AMP => ADP. ATP + AMP <=> 2 ADP (R00127, EC 2.7.4.3). Catalysed by adenylate kinase: E4K62_02785.
4. ADP => ATP. ATP + NDP <=> ADP + Nucleoside triphosphate (R00331, EC 2.7.4.6). Catalysed by nucleoside-diphosphate kinase: E4K62_09780.

Heme biosynthesis, plants and bacteria, glutamate => heme (module M00121, partly present):
1. L-Glutamate => L-Glutamyl-tRNA(Glu). tRNA(Glu) + L-Glutamate + ATP <=> L-Glutamyl-tRNA(Glu) + Diphosphate + AMP (R05578, EC 6.1.1.17). Catalysed by glutamyl-tRNA synthetase: E4K62_10485.
2. L-Glutamyl-tRNA(Glu) => (S)-4-Amino-5-oxopentanoate. L-Glutamyl-tRNA(Glu) + NADPH + H+ <=> (S)-4-Amino-5-oxopentanoate + tRNA(Glu) + NADP+ (R04109, EC 1.2.1.70). Catalysed by glutamyl-tRNA reductase: E4K62_17205.
3. (S)-4-Amino-5-oxopentanoate => 5-Aminolevulinate. 5-Aminolevulinate <=> (S)-4-Amino-5-oxopentanoate (R02272, EC 5.4.3.8). Catalysed by glutamate-1-semialdehyde 2,1-aminomutase: E4K62_15710, E4K62_17140.
4. 5-Aminolevulinate => Porphobilinogen. 2 5-Aminolevulinate <=> Porphobilinogen + 2 H2O (R00036, EC 4.2.1.24). Catalysed by porphobilinogen synthase: hemB (E4K62_17145).
5. Porphobilinogen => Hydroxymethylbilane. 4 Porphobilinogen + H2O <=> Hydroxymethylbilane + 4 Ammonia (R00084, EC 2.5.1.61). Catalysed by hydroxymethylbilane synthase: hemC (E4K62_17155).
6. Hydroxymethylbilane => Uroporphyrinogen III. Hydroxymethylbilane <=> Uroporphyrinogen III + H2O (R03165, EC 4.2.1.75). Catalysed by uroporphyrinogen-III synthase: E4K62_17150.
7. Uroporphyrinogen III => Coproporphyrinogen III. Uroporphyrinogen III <=> Coproporphyrinogen III + 4 CO2 (R03197, EC 4.1.1.37). Catalysed by uroporphyrinogen decarboxylase: hemE (E4K62_17185).
8. Coproporphyrinogen III => Protoporphyrinogen IX. Reaction R03220 or R06895. No gene is listed for this step.
9. Protoporphyrinogen IX => Protoporphyrin. Protoporphyrinogen IX + 3 Oxygen <=> Protoporphyrin + 3 Hydrogen peroxide (R03222, EC 1.3.3.4). Catalysed by protoporphyrinogen/coproporphyrinogen III oxidase: hemG (E4K62_17180).
10. Protoporphyrin => Heme. Protoporphyrin + Fe2+ <=> Heme + 2 H+ (R00310, EC 4.98.1.1). Catalysed by protoporphyrin/coproporphyrin ferrochelatase: E4K62_09930.

Heme biosynthesis, bacteria, glutamyl-tRNA => coproporphyrin III => heme (module M00926, partly present):
1. L-Glutamyl-tRNA(Glu) => (S)-4-Amino-5-oxopentanoate. Reaction R04109 (E4K62_17205), as in step 2 of module M00121.
2. (S)-4-Amino-5-oxopentanoate => 5-Aminolevulinate. Reaction R02272 (E4K62_15710, E4K62_17140), as in step 3 of module M00121.
3. 5-Aminolevulinate => Porphobilinogen. Reaction R00036 (hemB), as in step 4 of module M00121.
4. Porphobilinogen => Hydroxymethylbilane. Reaction R00084 (hemC), as in step 5 of module M00121.
5. Hydroxymethylbilane => Uroporphyrinogen III. Reaction R03165 (E4K62_17150), as in step 6 of module M00121.
6. Uroporphyrinogen III => Coproporphyrinogen III. Reaction R03197 (hemE), as in step 7 of module M00121.
7. Coproporphyrinogen III => Coproporphyrin III. Coproporphyrinogen III + 3 Oxygen <=> Coproporphyrin III + 3 Hydrogen peroxide (R04178, EC 1.3.3.15). Catalysed by protoporphyrinogen/coproporphyrinogen III oxidase: hemG.
8. Coproporphyrin III => Fe-coproporphyrin III. Fe-coproporphyrin III + 2 H+ <=> Coproporphyrin III + Fe2+ (R11329, EC 4.99.1.9). Catalysed by protoporphyrin/coproporphyrin ferrochelatase: E4K62_09930.
9. Fe-coproporphyrin III => Heme. Reaction R11522. No gene is listed for this step.

Menaquinone biosynthesis, chorismate (+ polyprenyl-PP) => menaquinol (module M00116, partly present):
1. Chorismate <=> Isochorismate (R01717, EC 5.4.4.2). Catalysed by menaquinone-specific isochorismate synthase: E4K62_14725.
2. Isochorismate => 2-Succinyl-5-enolpyruvyl-6-hydroxy-3-cyclohexene-1-carboxylate. Isochorismate + 2-Oxoglutarate <=> 2-Succinyl-5-enolpyruvyl-6-hydroxy-3-cyclohexene-1-carboxylate + CO2 (R08165, EC 2.2.1.9). Catalysed by 2-succinyl-5-enolpyruvyl-6-hydroxy-3-cyclohexene-1-carboxylate synthase: menD (E4K62_14760).
3. 2-Succinyl-5-enolpyruvyl-6-hydroxy-3-cyclohexene-1-carboxylate => (1R,6R)-6-Hydroxy-2-succinylcyclohexa-2,4-diene-1-carboxylate. Reaction R08166. No gene is listed for this step.
4. (1R,6R)-6-Hydroxy-2-succinylcyclohexa-2,4-diene-1-carboxylate => 2-Succinylbenzoate. 2-Succinylbenzoate + H2O <=> (1R,6R)-6-Hydroxy-2-succinylcyclohexa-2,4-diene-1-carboxylate (R04031, EC 4.2.1.113). Catalysed by o-succinylbenzoate synthase: menC (E4K62_07580), E4K62_14805.
5. 2-Succinylbenzoate => 2-Succinylbenzoyl-CoA. ATP + 2-Succinylbenzoate + CoA <=> AMP + Diphosphate + 2-Succinylbenzoyl-CoA (R04030, EC 6.2.1.26). Catalysed by o-succinylbenzoate---CoA ligase: E4K62_14780.
6. 2-Succinylbenzoyl-CoA => 1,4-Dihydroxy-2-naphthoyl-CoA. 2-Succinylbenzoyl-CoA <=> 1,4-Dihydroxy-2-naphthoyl-CoA + H2O (R07263, EC 4.1.3.36). Catalysed by naphthoate synthase: E4K62_14785.
7. 1,4-Dihydroxy-2-naphthoyl-CoA => 1,4-Dihydroxy-2-naphthoate. Reaction R07262. No gene is listed for this step.
8. 1,4-Dihydroxy-2-naphthoate + all-trans-Polyprenyl diphosphate => Demethylmenaquinol. all-trans-Polyprenyl diphosphate + 1,4-Dihydroxy-2-naphthoate <=> Demethylmenaquinol + Diphosphate + CO2 (R10757, EC 2.5.1.74). Catalysed by 1,4-dihydroxy-2-naphthoate polyprenyltransferase: E4K62_14775.
9. Demethylmenaquinol => Menaquinol. Demethylmenaquinol + S-Adenosyl-L-methionine <=> Menaquinol + S-Adenosyl-L-homocysteine (R09736, EC 2.1.1.163). Catalysed by demethylmenaquinone methyltransferase / 2-methoxy-6-polyprenyl-1,4-benzoquinol methylase: E4K62_14715.

De novo pyrimidine biosynthesis, glutamine (+ PRPP) => UMP (module M00051, partly present):
1. L-Glutamine => Carbamoyl phosphate. 2 ATP + L-Glutamine + HCO3- + H2O <=> 2 ADP + Orthophosphate + L-Glutamate + Carbamoyl phosphate (R00575, EC 6.3.5.5). Catalysed by carbamoyl-phosphate synthase large subunit: carB (E4K62_08615); carbamoyl-phosphate synthase small subunit: carA (E4K62_08620).
2. Carbamoyl phosphate => N-Carbamoyl-L-aspartate. Carbamoyl phosphate + L-Aspartate <=> Orthophosphate + N-Carbamoyl-L-aspartate (R01397, EC 2.1.3.2). Catalysed by aspartate carbamoyltransferase catalytic subunit: E4K62_08635.
3. N-Carbamoyl-L-aspartate => (S)-Dihydroorotate. (S)-Dihydroorotate + H2O <=> N-Carbamoyl-L-aspartate (R01993, EC 3.5.2.3). Catalysed by dihydroorotase: E4K62_08630.
4. (S)-Dihydroorotate => Orotate. (S)-Dihydroorotate + Quinone <=> Orotate + Hydroquinone (R01868, EC 1.3.5.2). Catalysed by dihydroorotate dehydrogenase: E4K62_07100.
5. Orotate + 5-Phospho-alpha-D-ribose 1-diphosphate => Orotidine 5'-phosphate. Orotidine 5'-phosphate + Diphosphate <=> Orotate + 5-Phospho-alpha-D-ribose 1-diphosphate (R01870, EC 2.4.2.10). Catalysed by orotate phosphoribosyltransferase: E4K62_17760.
6. Orotidine 5'-phosphate => UMP. Orotidine 5'-phosphate <=> UMP + CO2 (R00965, EC 4.1.1.23). Catalysed by orotidine-5'-phosphate decarboxylase: pyrF (E4K62_08610).

F420 biosynthesis, archaea (module M00378, partly present):
1. 5-Amino-6-(1-D-ribitylamino)uracil => 5-Amino-5-(4-hydroxybenzyl)-6-(D-ribitylimino)-5,6-dihydrouracil. Reaction R12161. No gene is listed for this step.
2. 5-Amino-5-(4-hydroxybenzyl)-6-(D-ribitylimino)-5,6-dihydrouracil => 7,8-Didemethyl-8-hydroxy-5-deazariboflavin. Reaction R12162. No gene is listed for this step.
3. New starting compound: (2S)-2-Phospholactate => (2S)-Lactyl-2-diphospho-5'-guanosine. (2S)-2-Phospholactate + GTP <=> (2S)-Lactyl-2-diphospho-5'-guanosine + Diphosphate (R09397, EC 2.7.7.68). Catalysed by 2-phospho-L-lactate/phosphoenolpyruvate guanylyltransferase: cofC (E4K62_17130).
4. (2S)-Lactyl-2-diphospho-5'-guanosine + 7,8-Didemethyl-8-hydroxy-5-deazariboflavin => Coenzyme F420-0. 7,8-Didemethyl-8-hydroxy-5-deazariboflavin + (2S)-Lactyl-2-diphospho-5'-guanosine <=> Coenzyme F420-0 + GMP (R09398, EC 2.7.8.28). Catalysed by LPPG:FO 2-phospho-L-lactate transferase: cofD (E4K62_17135).
5. Coenzyme F420-0 => Coenzyme F420-1. Coenzyme F420-0 + GTP + L-Glutamate <=> Coenzyme F420-1 + GDP + Orthophosphate (R09399, EC 6.3.2.31). Catalysed by coenzyme F420-0:L-glutamate ligase / coenzyme F420-1:gamma-L-glutamate ligase: cofE (E4K62_16880).
6. Coenzyme F420-1 => Coenzyme F420. Coenzyme F420-1 + GTP + L-Glutamate <=> Coenzyme F420 + GDP + Orthophosphate (R09400, EC 6.3.2.34). Catalysed by coenzyme F420-0:L-glutamate ligase / coenzyme F420-1:gamma-L-glutamate ligase: cofE.

Molybdenum cofactor biosynthesis, GTP => molybdenum cofactor (module M00880, partly present):
1. GTP => (8S)-3',8-Cyclo-7,8-dihydroguanosine 5'-triphosphate. GTP + S-Adenosyl-L-methionine + Reduced acceptor <=> (8S)-3',8-Cyclo-7,8-dihydroguanosine 5'-triphosphate + 5'-Deoxyadenosine + L-Methionine + Acceptor (R09394, EC 4.1.99.22). Catalysed by GTP 3',8-cyclase: moaA (E4K62_13895).
2. (8S)-3',8-Cyclo-7,8-dihydroguanosine 5'-triphosphate => Precursor Z. (8S)-3',8-Cyclo-7,8-dihydroguanosine 5'-triphosphate + H2O <=> Precursor Z + Diphosphate (R11372, EC 4.6.1.17). Catalysed by cyclic pyranopterin monophosphate synthase: moaC (E4K62_13960).
3. Precursor Z => Molybdopterin. Precursor Z + 2 Thiocarboxy-[sulfur-carrier protein] <=> Molybdopterin + 2 Sulfur-carrier protein (R09395, EC 2.8.1.12). Catalysed by molybdopterin synthase catalytic subunit: E4K62_13970.
4. Molybdopterin => Adenylated molybdopterin. Reaction R09726. No gene is listed for this step.
5. Adenylated molybdopterin => Molybdoenzyme molybdenum cofactor. Adenylated molybdopterin + Molybdate <=> Molybdoenzyme molybdenum cofactor + AMP + H2O (R09735, EC 2.10.1.1). Catalysed by molybdopterin molybdotransferase: E4K62_08675.

C1-unit interconversion, prokaryotes (module M00140, partly present):
1. Tetrahydrofolate => 5,10-Methylenetetrahydrofolate. 5,10-Methylenetetrahydrofolate + Glycine + H2O <=> Tetrahydrofolate + L-Serine (R00945, EC 2.1.2.1). Catalysed by glycine hydroxymethyltransferase: E4K62_04245.
2. 5,10-Methylenetetrahydrofolate <=> 5,10-Methenyltetrahydrofolate. 5,10-Methylenetetrahydrofolate + NADP+ <=> 5,10-Methenyltetrahydrofolate + NADPH (R01220, EC 1.5.1.5). Catalysed by methylenetetrahydrofolate dehydrogenase (NADP+) / methenyltetrahydrofolate cyclohydrolase: E4K62_04250.
3. 5,10-Methenyltetrahydrofolate <=> 10-Formyltetrahydrofolate. 5,10-Methenyltetrahydrofolate + H2O <=> 10-Formyltetrahydrofolate + H+ (R01655, EC 3.5.4.9). Catalysed by methylenetetrahydrofolate dehydrogenase (NADP+) / methenyltetrahydrofolate cyclohydrolase: E4K62_04250.
4. 10-Formyltetrahydrofolate => Tetrahydrofolate. Reaction R00943. No gene is listed for this step.

Pantothenate biosynthesis, valine/L-aspartate => pantothenate (module M00119, partly present):
1. L-Valine <=> 3-Methyl-2-oxobutanoic acid. L-Valine + 2-Oxoglutarate <=> 3-Methyl-2-oxobutanoic acid + L-Glutamate (R01214, EC 2.6.1.42). Catalysed by branched-chain amino acid aminotransferase: E4K62_10510.
2. 3-Methyl-2-oxobutanoic acid => 2-Dehydropantoate. Reaction R01226. No gene is listed for this step.
3. 2-Dehydropantoate => (R)-Pantoate. (R)-Pantoate + NADP+ <=> 2-Dehydropantoate + NADPH + H+ (R02472, EC 1.1.1.169). Catalysed by 2-dehydropantoate 2-reductase: E4K62_04465, E4K62_16355.
4. New starting compound: L-Aspartate => beta-Alanine. Reaction R00489. No gene is listed for this step.
5. (R)-Pantoate + beta-Alanine => Pantothenate. ATP + (R)-Pantoate + beta-Alanine <=> AMP + Diphosphate + Pantothenate (R02473, EC 6.3.2.1). Catalysed by pantoate--beta-alanine ligase: panC (E4K62_01200).

Further reactions:
  Malonyl-[acp] methyl ester => 3-Ketoglutaryl-[acp] methyl ester. Malonyl-[acp] methyl ester + Malonyl-[acyl-carrier protein] <=> 3-Ketoglutaryl-[acp] methyl ester + CO2 + Acyl-carrier protein (R10115, EC 2.3.1.179). Catalysed by 3-oxoacyl-[acyl-carrier-protein] synthase II: E4K62_09405.
  3-Ketoglutaryl-[acp] methyl ester => 3-Hydroxyglutaryl-[acp] methyl ester. 3-Ketoglutaryl-[acp] methyl ester + NADPH + H+ <=> 3-Hydroxyglutaryl-[acp] methyl ester + NADP+ (R10116, EC 1.1.1.100). Catalysed by 3-oxoacyl-[acyl-carrier protein] reductase: E4K62_05570, E4K62_07895.
  Glutaryl-[acp] methyl ester => 3-Ketopimeloyl-[acp] methyl ester. Glutaryl-[acp] methyl ester + Malonyl-[acyl-carrier protein] <=> 3-Ketopimeloyl-[acp] methyl ester + CO2 + Acyl-carrier protein (R10119, EC 2.3.1.179). Catalysed by 3-oxoacyl-[acyl-carrier-protein] synthase II: E4K62_09405.
  3-Ketopimeloyl-[acp] methyl ester => 3-Hydroxypimeloyl-[acp] methyl ester. 3-Ketopimeloyl-[acp] methyl ester + NADPH + H+ <=> 3-Hydroxypimeloyl-[acp] methyl ester + NADP+ (R10120, EC 1.1.1.100). Catalysed by 3-oxoacyl-[acyl-carrier protein] reductase: E4K62_05570, E4K62_07895.
  Thiamin monophosphate => Thiamin diphosphate. ATP + Thiamin monophosphate <=> ADP + Thiamin diphosphate (R00617, EC 2.7.4.16). Catalysed by thiamine-monophosphate kinase: thiL (E4K62_10375).
  2-Methoxy-6-all-trans-polyprenyl-1,4-benzoquinol => 5-Methoxy-2-methyl-3-(all-trans-polyprenyl)benzene-1,4-diol. S-Adenosyl-L-methionine + 2-Methoxy-6-all-trans-polyprenyl-1,4-benzoquinol <=> S-Adenosyl-L-homocysteine + 5-Methoxy-2-methyl-3-(all-trans-polyprenyl)benzene-1,4-diol (R09737, EC 2.1.1.201). Catalysed by demethylmenaquinone methyltransferase / 2-methoxy-6-polyprenyl-1,4-benzoquinol methylase: E4K62_14715.
  Nicotinate D-ribonucleotide => Deamino-NAD+. ATP + Nicotinate D-ribonucleotide <=> Diphosphate + Deamino-NAD+ (R03005, EC 2.7.7.18). Catalysed by nicotinate-nucleotide adenylyltransferase: E4K62_09725.
  Deamino-NAD+ => NAD+. ATP + Deamino-NAD+ + L-Glutamine + H2O <=> AMP + Diphosphate + NAD+ + L-Glutamate (R00257, EC 6.3.5.1). Catalysed by NAD+ synthase (glutamine-hydrolysing): E4K62_14980.
  D-Fructose 6-phosphate => D-Mannose 6-phosphate. D-Mannose 6-phosphate <=> D-Fructose 6-phosphate (R00772, EC 5.3.1.8). Catalysed by mannose-6-phosphate isomerase: manA (E4K62_05020), E4K62_16590.
  7,8-Dihydroneopterin => 6-(Hydroxymethyl)-7,8-dihydropterin. 7,8-Dihydroneopterin <=> Glycolaldehyde + 6-(Hydroxymethyl)-7,8-dihydropterin (R03504, EC 4.1.2.25). Catalysed by 7,8-dihydroneopterin aldolase/epimerase/oxygenase: folB (E4K62_01170).
  6-(Hydroxymethyl)-7,8-dihydropterin => Dihydropteroate. 6-(Hydroxymethyl)-7,8-dihydropterin + 4-Aminobenzoate <=> Dihydropteroate + H2O (R03066, EC 2.5.1.15). Catalysed by dihydropteroate synthase: folP (E4K62_01165).
  6-Hydroxymethyl-7,8-dihydropterin diphosphate => Dihydropteroate. 6-Hydroxymethyl-7,8-dihydropterin diphosphate + 4-Aminobenzoate <=> Diphosphate + Dihydropteroate (R03067, EC 2.5.1.15). Catalysed by dihydropteroate synthase: folP.
  Dihydropteroate => Dihydrofolate. ATP + Dihydropteroate + L-Glutamate <=> ADP + Orthophosphate + Dihydrofolate (R02237, EC 6.3.2.12, 6.3.2.17). Catalysed by dihydrofolate synthase / folylpolyglutamate synthase: E4K62_09790.
  D-Glucose 1-phosphate => UDP-glucose. UTP + D-Glucose 1-phosphate <=> Diphosphate + UDP-glucose (R00289, EC 2.7.7.9). Catalysed by UTP--glucose-1-phosphate uridylyltransferase: galU (E4K62_12620).
  UDP-glucose => UDP-glucuronate. UDP-glucose + H2O + 2 NAD+ <=> UDP-glucuronate + 2 NADH + 2 H+ (R00286, EC 1.1.1.22). Catalysed by UDPglucose 6-dehydrogenase: E4K62_03090.
  L-Gulonate => L-Gulono-1,4-lactone. L-Gulono-1,4-lactone + H2O <=> L-Gulonate (R02933, EC 3.1.1.17). Catalysed by gluconolactonase: E4K62_15515.
  2-Oxo-3-hydroxy-4-phosphobutanoate <=> O-Phospho-4-hydroxy-L-threonine. O-Phospho-4-hydroxy-L-threonine + 2-Oxoglutarate <=> 2-Oxo-3-hydroxy-4-phosphobutanoate + L-Glutamate (R05085, EC 2.6.1.52). Catalysed by phosphoserine aminotransferase: E4K62_12995.
  Pyridoxine phosphate => Pyridoxal phosphate. Pyridoxine phosphate + Oxygen <=> Hydrogen peroxide + Pyridoxal phosphate (R00278, EC 1.4.3.5). Catalysed by pyridoxamine 5'-phosphate oxidase: E4K62_01065, E4K62_04310.
  3-Aminopropanal => beta-Alanine. 3-Aminopropanal + NAD+ + H2O <=> beta-Alanine + NADH + H+ (R00904, EC 1.2.1.3). Catalysed by aldehyde dehydrogenase (NAD+): E4K62_18085.
  D-Ribose 5-phosphate + D-Glyceraldehyde 3-phosphate + L-Glutamine => Pyridoxal phosphate. D-Ribose 5-phosphate + D-Glyceraldehyde 3-phosphate + L-Glutamine <=> Pyridoxal phosphate + L-Glutamate + 3 H2O + Orthophosphate (R10089, EC 4.3.3.6). Catalysed by pyridoxal 5'-phosphate synthase pdxS subunit: pdxS (E4K62_08815); pyridoxal 5'-phosphate synthase pdxT subunit: pdxT (E4K62_08810).
  Chorismate => 4-Amino-4-deoxychorismate. Chorismate + L-Glutamine <=> 4-Amino-4-deoxychorismate + L-Glutamate (R01716, EC 2.6.1.85). Catalysed by para-aminobenzoate synthetase component II: E4K62_00100; para-aminobenzoate synthetase component I: pabB (E4K62_09650).
  4-Amino-4-deoxychorismate => 4-Aminobenzoate. 4-Amino-4-deoxychorismate <=> 4-Aminobenzoate + Pyruvate (R05553, EC 4.1.3.38). Catalysed by 4-amino-4-deoxychorismate lyase: E4K62_13330.
  Phylloquinone => Phylloquinol. Phylloquinone + NADH + H+ <=> Phylloquinol + NAD+ (R03816, EC 1.6.5.2). Catalysed by NAD(P)H dehydrogenase (quinone): E4K62_08215.
  Heme => Heme O. Heme + H2O + trans,trans-Farnesyl diphosphate <=> Heme O + Diphosphate (R07411, EC 2.5.1.141). Catalysed by heme o synthase: E4K62_07780.
  GTP => 7,8-Dihydroneopterin 3'-triphosphate. GTP + H2O <=> 7,8-Dihydroneopterin 3'-triphosphate + Formate (R00424, EC 3.5.4.16). Catalysed by GTP cyclohydrolase IA: E4K62_01160, E4K62_17430.
  Menaquinone => Menaquinol. Menaquinone + H+ + NADH <=> Menaquinol + NAD+ (R02964, EC 1.6.5.2). Catalysed by NAD(P)H dehydrogenase (quinone): E4K62_08215.
  NAD+ => NADP+. ATP + NAD+ <=> ADP + NADP+ (R00104, EC 2.7.1.23). Catalysed by NAD+ kinase: E4K62_06415.
  Tetrahydrofolate <=> THF-L-glutamate. ATP + Tetrahydrofolate + L-Glutamate <=> ADP + Orthophosphate + THF-L-glutamate (R00942, EC 6.3.2.17). Catalysed by dihydrofolate synthase / folylpolyglutamate synthase: E4K62_09790.
  Enzyme N6-(dihydrolipoyl)lysine <=> Enzyme N6-(lipoyl)lysine. Enzyme N6-(dihydrolipoyl)lysine + NAD+ <=> Enzyme N6-(lipoyl)lysine + NADH + H+ (R07618, EC 1.8.1.4). Catalysed by dihydrolipoyl dehydrogenase: lpdA (E4K62_06890), lpdA (E4K62_09060).
  Pyridoxal <=> Pyridoxal phosphate. ATP + Pyridoxal <=> ADP + Pyridoxal phosphate (R00174, EC 2.7.1.35). Catalysed by pyridoxine kinase: pdxY (E4K62_08830).
  L-Methionine => S-Adenosyl-L-methionine. Orthophosphate + Diphosphate + S-Adenosyl-L-methionine <=> ATP + L-Methionine + H2O (R00177, EC 2.5.1.6). Catalysed by S-adenosylmethionine synthetase: E4K62_08580.
  Nicotinamide => Nicotinate. Nicotinamide + H2O <=> Nicotinate + Ammonia (R01268, EC 3.5.1.19). Catalysed by nicotinamidase/pyrazinamidase: E4K62_13405.
  Nicotinate => Nicotinate D-ribonucleotide. Nicotinate D-ribonucleotide + Diphosphate + ADP + Orthophosphate <=> Nicotinate + 5-Phospho-alpha-D-ribose 1-diphosphate + ATP + H2O + H+ (R01724, EC 6.3.4.21). Catalysed by nicotinate phosphoribosyltransferase: E4K62_11295.
  Pyridoxine <=> Pyridoxine phosphate. ATP + Pyridoxine <=> ADP + Pyridoxine phosphate (R01909, EC 2.7.1.35). Catalysed by pyridoxine kinase: pdxY.
  L-Cysteine => [Enzyme]-S-sulfanylcysteine. [Enzyme]-cysteine + L-Cysteine <=> [Enzyme]-S-sulfanylcysteine + L-Alanine (R07460, EC 2.8.1.7). Catalysed by cysteine desulfurase: E4K62_10110.
  Octanoic acid => [Lipoyl-carrier protein E2]-N6-octanoyl-L-lysine. ATP + Octanoic acid + Lipoyl-carrier protein E2 <=> [Lipoyl-carrier protein E2]-N6-octanoyl-L-lysine + AMP + Diphosphate (R12429, EC 6.3.1.20). Catalysed by lipoate---protein ligase: E4K62_16435.
  THF-polyglutamate <=> THF-polyglutamate. ATP + THF-polyglutamate(n) + L-Glutamate <=> ADP + Orthophosphate + THF-polyglutamate(n+1) (R04241, EC 6.3.2.17). Catalysed by dihydrofolate synthase / folylpolyglutamate synthase: E4K62_09790.

Other genes on the map:
  folK (E4K62_01175): 2-amino-4-hydroxy-6-hydroxymethyldihydropteridine diphosphokinase [K00950; EC 2.7.6.3]

Modules complete in this genome:
  Riboflavin biosynthesis, plants and bacteria, GTP => riboflavin/FMN/FAD (M00125)
  Adenine ribonucleotide biosynthesis, IMP => ADP,ATP (M00049)
  Pyrimidine ribonucleotide biosynthesis, UMP => UDP/UTP,CDP/CTP (M00052)
  Coenzyme A biosynthesis, pantothenate => CoA (M00120)
  Pyridoxal phosphate biosynthesis, R5P + glyceraldehyde-3P + glutamine => pyridoxal-P (M00916)
